Pyrimidine metabolism in Intestinibacter bartlettii
Subsystem of Clostridium_bartlettii (ChildrenGutMicrobialGEMs), a genome-scale metabolic model of Intestinibacter bartlettii. It holds 50 reactions.

- Cytidine + GTP <=> CMP + GDP in the cyrosol. GTP:cytidine 5'-phosphotransferase (EC 2.7.1.-), no gene assigned.
- H+ + Phosphate + Cytidine <=> Ribose 1-phosphate + Cytosine in the cyrosol. Cytidine:orthophosphate alpha-D-ribosyltransferase (EC 2.4.2.2), no gene assigned.
- H+ + Uridine + Phosphate <=> Ribose 1-phosphate + Uracil in the cyrosol. Uridine:orthophosphate ribosyltransferase (EC 2.4.2.2), no gene assigned.
- PRPP + Uracil => UMP + PPi in the cyrosol. UMP:pyrophosphate phosphoribosyltransferase (EC 2.4.2.9), no gene assigned.
- Uridine + dCTP <=> UMP + dCDP in the cyrosol. dCTP:uridine 5'-phosphotransferase (EC 2.7.1.48), no gene assigned.
- Uridine + dGTP <=> UMP + dGDP in the cyrosol. dGTP:uridine 5'-phosphotransferase (EC 2.7.1.48), no gene assigned.
- Uridine + TTP <=> UMP + dTDP in the cyrosol. dTTP:uridine 5'-phosphotransferase (EC 2.7.1.48), no gene assigned.
- Uridine + ITP <=> UMP + IDP in the cyrosol. ITP:uridine 5'-phosphotransferase (EC 2.7.1.48), no gene assigned.
- Cytidine + ITP <=> CMP + IDP in the cyrosol. ITP:cytidine 5'-phosphotransferase (EC 2.7.1.48), no gene assigned.
- Uridine + UTP <=> UMP + UDP in the cyrosol. UTP:uridine 5'-phosphotransferase (EC 2.7.1.48), no gene assigned.
- Uridine + dUTP <=> UMP + dUDP in the cyrosol. dUTP:uridine 5'-phosphotransferase (EC 2.7.1.48), no gene assigned.
- Uridine + dATP <=> UMP + dADP in the cyrosol. dATP:uridine 5'-phosphotransferase (EC 2.7.1.48), no gene assigned.
- ATP + Uridine <=> ADP + UMP in the cyrosol. ATP:uridine 5'-phosphotransferase (EC 2.7.1.48), no gene assigned.
- Uridine + GTP <=> UMP + GDP in the cyrosol. GTP:uridine 5'-phosphotransferase (EC 2.7.1.48), no gene assigned.
- ATP + UMP => ADP + UDP in the cyrosol. ATP:nucleoside-phosphate phosphotransferase (EC 2.7.4.-), encoded by unknown gene.
- Cytidine + dATP <=> CMP + dADP in the cyrosol. dATP:cytidine 5'-phosphotransferase (EC 2.7.1.48), no gene assigned.
- Cytidine + dUTP <=> CMP + dUDP in the cyrosol. dUTP:cytidine 5'-phosphotransferase (EC 2.7.1.48), no gene assigned.
- Cytidine + TTP <=> CMP + dTDP in the cyrosol. dTTP:cytidine 5'-phosphotransferase (EC 2.7.1.48), no gene assigned.
- ATP + dTMP <=> ADP + dTDP in the cyrosol. ATP:dTMP phosphotransferase (EC 2.7.4.12), no gene assigned.
- Cytidine + dGTP <=> CMP + dGDP in the cyrosol. dGTP:cytidine 5'-phosphotransferase (EC 2.7.1.48), no gene assigned.
- ATP + dCMP <=> ADP + dCDP in the cyrosol. ATP:CMP phosphotransferase (EC 2.7.4.14), no gene assigned.
- dCTP + Cytidine <=> dCDP + CMP in the cyrosol. dCTP:cytidine 5'-phosphotransferase (EC 2.7.1.48), no gene assigned.
- ribose-5-phosphate + Uracil => H2O + Pseudouridine 5'-phosphate in the cyrosol. Uracil hydro-lyase (adding D-ribose 5-phosphate) (EC 4.2.1.70), no gene assigned.
- H+ + Phosphate + Deoxyuridine <=> deoxyribose-1-phosphate + Uracil in the cyrosol. deoxyuridine:orthophosphate 2-deoxy-D-ribosyltransferase (EC 2.4.2.1), no gene assigned.
- H2O + UppppU => UMP + UTP in the cyrosol. P1,P4-Bis(5'-nucleosyl)-tetraphosphate nucleotidohydrolase (EC 3.6.1.17), no gene assigned.
- ATP + NH3 + UTP <=> 2 H+ + ADP + Phosphate + CTP in the cyrosol. UTP:ammonia ligase(ADP-forming) (EC 6.3.4.2), no gene assigned.
- trdrd + CTP => dCTP + H2O + trdox in the cyrosol. Ribonucleotide reductase: CTP (EC 1.17.4.2), no gene assigned.
- H+ + trdox + NADPH <=> trdrd + NADP in the cyrosol. TRDR (EC 1.6.4.5), no gene assigned.
- trdrd + UTP => H2O + trdox + dUTP in the cyrosol. Ribonucleotide reductase: UTP (EC 1.17.4.2), no gene assigned.
- H2O + dUTP => PPi + dUMP in the cyrosol. dUTP nucleotidohydrolase (EC 3.6.1.19), no gene assigned.
- ATP + Deoxyuridine <=> ADP + dUMP in the cyrosol. ATP:deoxyuridine 5'-phosphotransferase (EC 2.7.1.21), no gene assigned.
- H2O + dUMP => H+ + Phosphate + Deoxyuridine in the cyrosol. 5'-nucleotidase (dUMP) (EC 3.1.3.5), no gene assigned.
- dUMP + 5-10-Methylenetetrahydrofolate + FADH2 => Tetrahydrofolate + FAD + dTMP in the cyrosol. 5,10-methylenetetrahydrofolate,FADH2:dUMP C-methyltransferase (EC 2.1.1.148), encoded by unknown gene.
- ATP + Thymidine <=> ADP + dTMP in the cyrosol. ATP:thymidine 5'-phosphotransferase (EC 2.7.1.21), no gene assigned.
- trdrd + CDP => dCDP + H2O + trdox in the cyrosol. 2'-Deoxycytidine diphosphate:oxidized-thioredoxin 2'-oxidoreductase (EC 1.17.4.1), no gene assigned.
- trdrd + UDP => H2O + trdox + dUDP in the cyrosol. 2'-Deoxyuridine 5'-diphosphate:oxidized-thioredoxin (EC 1.17.4.1), no gene assigned.
- Cytidine + UTP <=> CMP + UDP in the cyrosol. UTP:cytidine 5'-phosphotransferase (EC 2.7.1.48), no gene assigned.
- ATP + H2O + L-Glutamine + UTP => 2 H+ + ADP + Phosphate + L-Glutamate + CTP in the cyrosol. UTP:ammonia ligase(ADP-forming) (EC 6.3.4.2), no gene assigned.
- H+ + H2O + Cytidine => Uridine + NH3 in the cyrosol. Cytidine aminohydrolase (EC 3.5.4.5), no gene assigned.
- O2 + S-Dihydroorotate => H2O2 + Orotate in the cyrosol. (S)-Dihydroorotate:oxygen oxidoreductase (EC 1.3.3.1), no gene assigned.
- PRPP + Orotate => PPi + Orotidylic acid in the cyrosol. Orotidine-5'-phosphate:pyrophosphate phosphoribosyltransferase (EC 2.4.2.10), no gene assigned.
- H+ + Orotidylic acid => UMP + CO2 in the cyrosol. Orotidine-5'-phosphate carboxy-lyase (EC 4.1.1.23), no gene assigned.
- ATP + CMP <=> ADP + CDP in the cyrosol. ATP:CMP phosphotransferase (EC 2.7.4.14), no gene assigned.
- ATP + CDP => ADP + CTP in the cyrosol. ATP:nucleoside-diphosphate phosphatransferase (EC 2.7.4.6), encoded by unknown gene.
- H2O + S-Dihydroorotate <=> H+ + N-Carbamoyl-L-aspartate in the cyrosol. (S)-Dihydroorotate amidohydrolase (EC 3.5.2.3), no gene assigned.
- H+ + H2O + Deoxycytidine => NH3 + Deoxyuridine in the cyrosol. Deoxycytidine aminohydrolase (EC 3.5.4.14), no gene assigned.
- 2 ATP + H2O + L-Glutamine + H2CO3 => H+ + 2 ADP + Phosphate + L-Glutamate + Carbamoylphosphate in the cyrosol. Carbon-dioxide:L-glutamine amido-ligase (ADP-forming, (EC 6.3.5.5), no gene assigned.
- L-Aspartate + Carbamoylphosphate => 2 H+ + Phosphate + N-Carbamoyl-L-aspartate in the cyrosol. Carbamoyl-phosphate:L-aspartate carbamoyltransferase (EC 2.1.3.2), no gene assigned.
- H+ + H2O + dCMP => NH3 + dUMP in the cyrosol. dCMP aminohydrolase (EC 3.5.4.12), no gene assigned.
- ATP + Cytidine <=> ADP + CMP in the cyrosol. ATP:cytidine 5'-phosphotransferase (EC 2.7.1.-), no gene assigned.